Glutathione metabolism in Staphylococcus aureus M1060
Subsystem of AGORA2 Staphylococcus aureus M1060, a genome-scale metabolic model of Staphylococcus aureus M1060, version 2.01. It holds 6 reactions and 4 genes.

reaction | equation | compartment | EC | gene rule | PMID
5GLUP5T1: (5-Glutamyl)-peptide:amino-acid 5-glutamyltransferase | L-3-Cyanoalanine + L-glutamate + proton <-> gamma-Glutamyl-beta-cyanoalanine + Water | cytosol | 2.3.2.2 | I891_RS08460 | -
5GLUP5T2: (5-Glutamyl)-peptide:amino-acid 5-glutamyltransferase | L-3-Cyanoalanine + L-glutamate + 2 proton -> gamma-Glutamyl-3-aminopropiononitrile + Carbon dioxide + Water | cytosol | 2.3.2.2 | I891_RS08460 | -
AMPTASECG: Alanyl Aminopeptidase (Cys-Gly) | L-cysteinylglycine + Water -> L-cysteine + Glycine | cytosol | 3.4.11.1, 3.4.11.2, 3.4.11.23, 3.4.13.-, 3.4.13.18 | I891_RS16960 or I891_RS11880 or I891_RS15045 | -
GLUCYS: Gamma-Glutamylcysteine Synthetase | ATP + L-cysteine + L-glutamate -> ADP + gamma-L-Glutamyl-L-cysteine + proton + hydrogenphosphate | cytosol | 6.3.2.2 | - | -
GTHS: Glutathione Synthetase | ATP + gamma-L-Glutamyl-L-cysteine + Glycine -> ADP + Reduced glutathione + proton + hydrogenphosphate | cytosol | 6.3.2.3 | - | -
GGTA: Gamma-glutamyltransferase | L-cysteinylglycine + L-glutamate -> Reduced glutathione + Water | cytosol | 2.3.2.2 | I891_RS08460 | -

Genes: I891_RS08460, I891_RS16960, I891_RS11880, I891_RS15045